One subsystem of testModelManipulation (opencobra/cobratoolbox), a genome-scale metabolic model of Escherichia coli str. K-12 substr. MG1655: 16 reactions and 12 genes.

1. 2-dehydro-3-deoxy-phosphogluconate aldolase, EC 4.1.2.14, 4.1.2.55
   2-Dehydro-3-deoxy-D-gluconate 6-phosphate → Glyceraldehyde 3-phosphate + Pyruvate  (cytosol)
   Genes: eda [b1850]

2. Transaldolase, EC 2.2.1.2
   Glyceraldehyde 3-phosphate + Sedoheptulose 7-phosphate → D-Erythrose 4-phosphate + D-Fructose 6-phosphate  (cytosol)
   Genes: talB [b0008] or talA [b2464]

3. Transaldolase, EC 2.2.1.2
   D-Erythrose 4-phosphate + D-Fructose 6-phosphate → Glyceraldehyde 3-phosphate + Sedoheptulose 7-phosphate  (cytosol)
   Genes: talB [b0008] or talA [b2464]

4. Transketolase, EC 2.2.1.1
   Glyceraldehyde 3-phosphate + Sedoheptulose 7-phosphate → Alpha-D-Ribose 5-phosphate + xu5p-D  (cytosol)
   Genes: tktA [b2935] or tktB [b2465]

5. Ribose-5-phosphate isomerase, EC 5.3.1.6
   Alpha-D-Ribose 5-phosphate → ru5p-D  (cytosol)
   Genes: rpiA [b2914] or rpiB [b4090]

6. Ribulose 5-phosphate 3-epimerase, EC 5.1.3.1
   ru5p-D → xu5p-D  (cytosol)
   Genes: rpe [b3386] or sgcE [b4301]

7. Ribulose 5-phosphate 3-epimerase, EC 5.1.3.1
   xu5p-D → ru5p-D  (cytosol)
   Genes: rpe [b3386] or sgcE [b4301]

8. Ribose-5-phosphate isomerase, EC 5.3.1.6
   ru5p-D → Alpha-D-Ribose 5-phosphate  (cytosol)
   Genes: rpiA [b2914] or rpiB [b4090]

9. Transketolase, EC 2.2.1.1
   Alpha-D-Ribose 5-phosphate + xu5p-D → Glyceraldehyde 3-phosphate + Sedoheptulose 7-phosphate  (cytosol)
   Genes: tktA [b2935] or tktB [b2465]

10. Transketolase, EC 2.2.1.1
   D-Fructose 6-phosphate + Glyceraldehyde 3-phosphate → D-Erythrose 4-phosphate + xu5p-D  (cytosol)
   Genes: tktA [b2935] or tktB [b2465]

11. Transketolase, EC 2.2.1.1
   D-Erythrose 4-phosphate + xu5p-D → D-Fructose 6-phosphate + Glyceraldehyde 3-phosphate  (cytosol)
   Genes: tktA [b2935] or tktB [b2465]

12. 6-phosphogluconate dehydratase, EC 4.2.1.12
   6-Phospho-D-gluconate → 2-Dehydro-3-deoxy-D-gluconate 6-phosphate + H2O  (cytosol)
   Genes: edd [b1851]

13. Glucose 6-phosphate dehydrogenase, EC 1.1.1.363, 1.1.1.49
   D-Glucose 6-phosphate + Nicotinamide adenine dinucleotide phosphate → 6-phospho-D-glucono-1,5-lactone + H+ + Nicotinamide adenine dinucleotide phosphate - reduced  (cytosol)
   Genes: zwf [b1852]

14. Glucose 6-phosphate dehydrogenase, EC 1.1.1.363, 1.1.1.49
   6-phospho-D-glucono-1,5-lactone + H+ + Nicotinamide adenine dinucleotide phosphate - reduced → D-Glucose 6-phosphate + Nicotinamide adenine dinucleotide phosphate  (cytosol)
   Genes: zwf [b1852]

15. 6-phosphogluconolactonase, EC 3.1.1.31
   6-phospho-D-glucono-1,5-lactone + H2O → 6-Phospho-D-gluconate + H+  (cytosol)

16. Phosphogluconate dehydrogenase, EC 1.1.1.351, 1.1.1.44
   6-Phospho-D-gluconate + Nicotinamide adenine dinucleotide phosphate → CO2 + Nicotinamide adenine dinucleotide phosphate - reduced + ru5p-D  (cytosol)
   Genes: gnd [b2029]

Genes: eda, edd, zwf, gnd, rpe, sgcE, rpiA, rpiB, talB, talA, tktA, tktB

Subsystem: Pentose Phosphate Pathway